Pathway: Degradation of aromatic compounds - Streptomyces collinus
KEGG pathway sci01220
Organism: Streptomyces collinus (Prokaryotes > Bacteria > Actinomycetota > Streptomyces)
Derived from the reference map by orthology, which does not show that the pathway is active here.
Only part of this genome's gene assignments is listed here.
Class: Pathway map

Microorganisms are known to be capable of degrading diverse chemical substances including man-made chemicals in the environment that are mostly aromatic compounds. This diagram illustrates combination patterns of reaction modules for biodegradation of aromatic compounds, consisting of three main types of ring dihydroxylation modules, followed by meta- or ortho-cleavage modules, together with an optional preprocessing module for converting methyl group to carboxyl group on the aromatic ring.

Reactions:
2-Hydroxymuconate <=> gamma-Oxalocrotonate (R03966, EC 5.3.2.6). Catalysed by 4-oxalocrotonate tautomerase: B446_29090.
2-Hydroxy-5-methyl-cis,cis-muconate <=> 2-Oxo-5-methyl-cis-muconate (R05389, EC 5.3.2.6). Catalysed by 4-oxalocrotonate tautomerase: B446_29090.
trans-Cinnamate => cis-3-(3-Carboxyethenyl)-3,5-cyclohexadiene-1,2-diol. trans-Cinnamate + Oxygen + NADH + H+ <=> cis-3-(3-Carboxyethenyl)-3,5-cyclohexadiene-1,2-diol + NAD+ (R06783, EC 1.14.12.19). Catalysed by 3-phenylpropionate/trans-cinnamate dioxygenase ferredoxin reductase component: B446_11055, B446_12720, B446_13765.
5-Carboxymethyl-2-hydroxymuconate <=> 5-Carboxy-2-oxohept-3-enedioate (R04379, EC 5.3.3.10). Catalysed by 5-carboxymethyl-2-hydroxymuconate isomerase: B446_11660.
2-Oxo-2,3-dihydrofuran-5-acetate => 3-Oxoadipate. 2-Oxo-2,3-dihydrofuran-5-acetate + H2O <=> 3-Oxoadipate (R02991, EC 3.1.1.24). Catalysed by 3-oxoadipate enol-lactonase / 4-carboxymuconolactone decarboxylase: B446_29405, B446_30575.
3,4-Dihydroxybenzoate => 3-Carboxy-cis,cis-muconate. 3,4-Dihydroxybenzoate + Oxygen <=> 3-Carboxy-cis,cis-muconate (R01631, EC 1.13.11.3). Catalysed by protocatechuate 3,4-dioxygenase, alpha subunit: B446_30585; protocatechuate 3,4-dioxygenase, beta subunit: B446_30590.
3-Carboxy-cis,cis-muconate => 2-Carboxy-2,5-dihydro-5-oxofuran-2-acetate. 2-Carboxy-2,5-dihydro-5-oxofuran-2-acetate <=> 3-Carboxy-cis,cis-muconate (R03307, EC 5.5.1.2). Catalysed by 3-carboxy-cis,cis-muconate cycloisomerase: B446_30580.
2-Carboxy-2,5-dihydro-5-oxofuran-2-acetate => 2-Oxo-2,3-dihydrofuran-5-acetate. 2-Carboxy-2,5-dihydro-5-oxofuran-2-acetate <=> 2-Oxo-2,3-dihydrofuran-5-acetate + CO2 (R03470, EC 4.1.1.44). Catalysed by 4-carboxymuconolactone decarboxylase: B446_02590, B446_08195; 3-oxoadipate enol-lactonase / 4-carboxymuconolactone decarboxylase: B446_29405, B446_30575.
Phenol => 4-Hydroxybenzoate. 4-Hydroxybenzoate <=> Phenol + CO2 (R01238, EC 4.1.1.61). Catalysed by flavin prenyltransferase: B446_21360.
Adipate semialdehyde => Adipate. Adipate semialdehyde + NADP+ + H2O <=> Adipate + NADPH + H+ (R05099, EC 1.2.1.4). Catalysed by NADP-dependent aldehyde dehydrogenase: B446_09735.
Phenylpropanoate => cis-3-(Carboxy-ethyl)-3,5-cyclo-hexadiene-1,2-diol. Phenylpropanoate + Oxygen + NADH + H+ <=> cis-3-(Carboxy-ethyl)-3,5-cyclo-hexadiene-1,2-diol + NAD+ (R06782, EC 1.14.12.19). Catalysed by 3-phenylpropionate/trans-cinnamate dioxygenase ferredoxin reductase component: B446_11055, B446_12720, B446_13765.
1-Hydroxymethylnaphthalene => 1-Naphthaldehyde. 1-Hydroxymethylnaphthalene + NAD+ <=> 1-Naphthaldehyde + NADH + H+ (R06917, EC 1.1.1.1). Catalysed by S-(hydroxymethyl)glutathione dehydrogenase / alcohol dehydrogenase: B446_08855, B446_12070; alcohol dehydrogenase, propanol-preferring: B446_14475.
(2-Naphthyl)methanol => 2-Naphthaldehyde. (2-Naphthyl)methanol + NAD+ <=> 2-Naphthaldehyde + NADH + H+ (R06927, EC 1.1.1.1). Catalysed by S-(hydroxymethyl)glutathione dehydrogenase / alcohol dehydrogenase: B446_08855, B446_12070; alcohol dehydrogenase, propanol-preferring: B446_14475.
